367737.6 (emmamglass/PATHGENN): Glucosinolate biosynthesis
Organism: Aliarcobacter butzleri RM4018
6 reactions and 1 gene.
The model file names no subsystems; reactions are grouped by the subsystem or pathway that their identifiers have in BiGG, VMH, KEGG or MetaCyc, so a group may be only a fragment of its pathway.
The model names genes by KEGG entries, such as abu:Abu_0079. These are probably homologs, not this organism's own genes.

1. 2-(2'-methylthio)ethylmalate hydroxymutase (rxn13975_c), EC 5.4.4.-
   2-(2'-Methylthio)ethylmalate <-> 3-(2'-Methylthio)ethylmalate  (cytosol)
   Genes: abu:Abu_0079

2. 2-(3'-methylthio)heptylmalate hydroxymutase (rxn14156_c), EC 5.4.4.-
   2-(7'-Methylthio)heptylmalate <-> 3-(7'-Methylthio)heptylmalate  (cytosol)
   Genes: abu:Abu_0079

3. 2-(3'-methylthio)butylmalate hydroxymutase (rxn14059_c), EC 5.4.4.-
   2-(4'-Methylthio)butylmalate <-> 3-(4'-Methylthio)butylmalate  (cytosol)
   Genes: abu:Abu_0079

4. 2-(3'-methylthio)pentylmalate hydroxymutase (rxn14278_c), EC 5.4.4.-
   2-(5'-Methylthio)pentylmalate <-> 3-(5'-Methylthio)pentylmalate  (cytosol)
   Genes: abu:Abu_0079

5. 2-(3'-methylthio)hexylmalate hydroxymutase (rxn13995_c), EC 5.4.4.-
   2-(6'-Methylthio)hexylmalate <-> 3-(6'-Methylthio)hexylmalate  (cytosol)
   Genes: abu:Abu_0079

6. 2-(3'-methylthio)propylmalate hydroxymutase (rxn14248_c), EC 5.4.4.-
   2-(3'-Methylthio)propylmalate <-> 3-(3'-Methylthio)propylmalate  (cytosol)
   Genes: abu:Abu_0079